Path2Models BMID000000140949: Glucosinolate biosynthesis
Organism: Anaerolinea thermophila (strain DSM 14523 / JCM 11388 / NBRC 100420 / UNI-1)
3 reactions and 3 genes.
The model assigns no subsystems; reactions are grouped by the KEGG pathway of their KEGG reaction, so a group may be only a fragment of its pathway. Arrows are two-way because the pipeline did not curate directions.

- 3-methyl-2-oxobutanoate + L-glutamate ⇌ L-valine zwitterion + 2-oxoglutarate in the intracellular. L-Valine:2-oxoglutarate aminotransferase (EC 2.6.1.42, 2.6.1.6), encoded by ANT_03350 or ANT_14540 or MetaCyc_GH0F_343_MONOMER.
- 2-oxoglutarate + L-isoleucine zwitterion ⇌ (S)-3-methyl-2-oxovalerate + L-glutamate in the intracellular. L-Isoleucine:2-oxoglutarate aminotransferase (EC 2.6.1.42, 2.6.1.67), encoded by ANT_03350 or ANT_14540 or MetaCyc_GH0F_343_MONOMER.
- 4-methyl-2-oxopentanoate + L-glutamate ⇌ L-leucine zwitterion + 2-oxoglutarate in the intracellular. L-Leucine:2-oxoglutarate aminotransferase (EC 2.6.1.42, 2.6.1.6, 2.6.1.67), encoded by ANT_03350 or ANT_14540 or MetaCyc_GH0F_343_MONOMER.

Genes: ANT_03350, ANT_14540, MetaCyc_GH0F_343_MONOMER